Pentose and glucuronate interconversions in Limosilactobacillus reuteri
Subsystem of Lactobacillus reuteri strain 484_39 (Tjmoutinho/Lactobacillus), a genome-scale metabolic model of Limosilactobacillus reuteri. It holds 10 reactions and 15 genes.
The model file names no subsystems; reactions are grouped by the subsystem or pathway that their identifiers have in BiGG, VMH, KEGG or MetaCyc, so a group may be only a fragment of its pathway.

1. ATP:D-ribulose 5-phosphotransferase, EC 2.7.1.16, 2.7.1.47
   ATP + D-Ribulose ⇌ ADP + H+ + D-Ribulose5-phosphate  (cytosol)
   Genes: 1598_._178_._peg_._2340 or 1598_._178_._peg_._1819

2. D-xylose aldose-ketose-isomerase, EC 5.3.1.5
   Xylose ⇌ D-Lyxulose  (cytosol)
   Genes: 1598_._178_._peg_._397 or 1598_._178_._peg_._406

3. ATP:D-xylulose 5-phosphotransferase, EC 2.7.1.17
   ATP + D-Lyxulose ⇌ ADP + H+ + D-Xylulose5-phosphate  (cytosol)
   Genes: 1598_._178_._peg_._396

4. L-ribulose-5-phosphate 4-epimerase, EC 5.1.3.4
   L-ribulose-5-phosphate ⇌ D-Xylulose5-phosphate  (cytosol)
   Genes: 1598_._178_._peg_._2339

5. UTP:alpha-D-glucose-1-phosphate uridylyltransferase, EC 2.7.7.9
   UTP + Glucose-1-phosphate ⇌ PPi + UDP-glucose  (cytosol)
   Genes: 1598_._178_._peg_._2395

6. L-Arabitol:NADP+ 1-oxidoreductase, EC 1.1.1.21
   NADP + L-Lyxitol ⇌ NADPH + H+ + L-Arabinose  (cytosol)
   Genes: 1598_._178_._peg_._1076 or 1598_._178_._peg_._1323 or 1598_._178_._peg_._1392 or 1598_._178_._peg_._315 or 1598_._178_._peg_._316

7. L-Arabinose aldose-ketose-isomerase, EC 5.3.1.4
   L-Arabinose ⇌ L-Ribulose  (cytosol)
   Genes: 1598_._178_._peg_._2338

8. ATP:L-ribulose 5-phosphotransferase, EC 2.7.1.16
   ATP + L-Ribulose ⇌ ADP + H+ + L-ribulose-5-phosphate  (cytosol)
   Genes: 1598_._178_._peg_._2340

9. L-ribulose-5-phosphate 3-epimerase, EC 5.-.-.-, 5.1.3.1, 5.1.3.22
   L-ribulose-5-phosphate ⇌ L-Xylulose 5-phosphate  (cytosol)
   Genes: 1598_._178_._peg_._1248

10. L-xylulose 1-phosphate glycolaldehyde-lyase (glycerone-phosphate-forming), EC 4.1.2.19
   L-Xylulose 1-phosphate ⇌ Glycerone-phosphate + Glycolaldehyde  (cytosol)
   Genes: 1598_._178_._peg_._630